One subsystem of NT5014 (franciscozorrilla/melanie_screen_GEMs), a genome-scale metabolic model of an organism or community that the file does not name: 3 reactions and 1 gene.
The model file names no subsystems; reactions are grouped by the subsystem or pathway that their identifiers have in BiGG, VMH, KEGG or MetaCyc, so a group may be only a fragment of its pathway.

- 4 H+ + Succinyl-CoA + Benzoate <-> Succinate + Benzoyl-CoA in the cytosol. Succinyl:benzoate CoA transferase, encoded by NZ_DS499579_1_3.
- 4-Hydroxybenzoate + Succinyl-CoA <-> Succinate + 4 hydroxybenoyl CoA in the cytosol. Succinyl:4-hydroxybenzoate CoA transferase, encoded by NZ_DS499579_1_3.
- 6 H+ + 4 hydroxybenoyl CoA + Ferredoxin (reduced form 4:2) -> H2O + Benzoyl-CoA + Ferredoxin (oxidized form 4:2) in the cytosol. 4-hydroxybenzoylCoA reducatse, no gene assigned.

Subsystem: Aromatic Compound degradation